Reactions with no subsystem in Paracoccus denitrificans (part 2 of 3)
Subsystem of Paracoccus_MinimalMedia_exchanges (Riemer1818/cattlelyst_models_2021), a genome-scale metabolic model of Paracoccus denitrificans. It holds 374 reactions and 330 genes.

reaction | equation | compartment | EC | gene rule | PMID
DNA replication | -> DNA replication | cytosol_0 | - | fig|266.10.peg.3674 and fig|266.10.peg.4205 and fig|266.10.peg.2244 and fig|266.10.peg.1587 and fig|266.10.peg.1935 and unknown gene and fig|266.10.peg.1480 and unknown gene and fig|266.10.peg.1479 and fig|266.10.peg.2386 and unknown gene and (fig|266.10.peg.3675 or fig|266.10.peg.6) and fig|266.10.peg.1330 and unknown gene and fig|266.10.peg.3189 and unknown genes and (fig|266.10.peg.560 or fig|266.10.peg.496 or fig|266.10.peg.4514 or fig|266.10.peg.3822) and fig|266.10.peg.2500 and unknown genes and fig|266.10.peg.4337 and unknown gene | -
ATP:guanidinoethyyl-methyl-phosphate phosphotransferase | ATP + Guanidinoethyl methyl phosphate <-> ADP + H+ + N'-Phosphoguanidinoethyl methyl phosphate | cytosol_0 | 2.7.3.7 | fig|266.10.peg.3878 or fig|266.10.peg.3154 | -
Sulfate adenyltransferase | H2O + ATP + GTP + Sulfate <-> Phosphate + PPi + GDP + H+ + APS | cytosol_0 | - | fig|266.10.peg.3549 and fig|266.10.peg.3548 | -
AMP sulfite thioredoxin disulfide oxidoreductaseadenosine 5 phosphosulfate forming | APS + trdrd -> AMP + H+ + Sulfite + trdox | cytosol_0 | 1.8.4.10 | fig|266.10.peg.4202 and unknown gene | -
O-Succinylbenzoyl-CoA 1,4-dihydroxy-2-naphthoate-lyase | Succinylbenzoyl-CoA -> CoA + 1-4-Dihydroxy-2-naphthoate | cytosol_0 | 4.1.3.36 | fig|266.10.peg.3197 | -
ATP:D-ribose-5-phosphate 1-phosphotransferase | ATP + H+ + ribose-5-phosphate <-> ADP + Ribose 1,5-bisphosphate | cytosol_0 | 2.7.1.18 | fig|266.10.peg.1605 | -
Lysophospholipase L1 (2-acylglycerophosphoethanolamine, n-C16:1) (periplasm) | H2O + 1-Acyl-sn-glycero-3-phosphoethanolamine hexadec-9-enoyl <-> H+ + Glycerophosphoethanolamine + hexadecenoate | cytosol_0 | 3.1.1.5 | fig|266.10.peg.1517 | -
Lysophospholipase L2 (2-acylglycerophosphoethanolamine, n-C12:0) | H2O + 2-Acyl-sn-glycero-3-phosphoethanolamine dodecanoyl <-> H+ + Glycerophosphoethanolamine + ddca | cytosol_0 | 3.1.1.5 | fig|266.10.peg.1517 | -
Lysophospholipase L1 (2-acylglycerophosphoethanolamine, n-C18:1) (periplasm) | H2O + L-2-Lysophosphatidylethanolamine <-> H+ + Glycerophosphoethanolamine + octadecenoate | cytosol_0 | 3.1.1.5 | fig|266.10.peg.1517 | -
Lysophospholipase L2 (2-acylglycerophosphoethanolamine, n-C16:0) | H2O + 2-Acyl-sn-glycero-3-phosphoethanolamine (n-C16:0) <-> H+ + Palmitate + Glycerophosphoethanolamine | cytosol_0 | 3.1.1.5 | fig|266.10.peg.1517 | -
Lysophospholipase L1 (2-acylglycerophosphotidate, n-C16:0) (periplasm) | H2O + 1-hexadecanoyl-sn-glycerol 3-phosphate <-> 2 H+ + Glycerol-3-phosphate + Palmitate | cytosol_0 | 3.1.1.5 | fig|266.10.peg.1517 | -
isopentadecanoyl-CDPdiacylglycerol:sn-glycerol-3-phosphate 3-phosphatidyltransferase | Glycerol-3-phosphate + CDP-1,2-diisopentadecanoylglycerol <-> CMP + Diisopentadecanoylphosphatidylglycerophosphate | cytosol_0 | 2.7.8.5 | fig|266.10.peg.5122 | -
isopentadecanoyl-Phosphatidylglycerophosphate phosphohydrolase | H2O + Diisopentadecanoylphosphatidylglycerophosphate -> Phosphate + H+ + Diisopentadecanoylphosphatidylglycerol | cytosol_0 | 3.1.3.27 | fig|266.10.peg.2860 | -
Lysophospholipase L2 (2-acylglycerophosphotidate, n-C12:0) | H2O + 2-dodecanoyl-sn-glycerol 3-phosphate <-> 2 H+ + Glycerol-3-phosphate + ddca | cytosol_0 | 3.1.1.5 | fig|266.10.peg.1517 | -
Lysophospholipase L1 (2-acylglycerophosphotidate, n-C12:0) (periplasm) | H2O + 1-dodecanoyl-sn-glycerol 3-phosphate <-> H+ + Glycerol-3-phosphate + ddca | cytosol_0 | 3.1.1.5 | fig|266.10.peg.1517 | -
Lysophospholipase L2 (2-acylglycerophosphotidate, n-C18:1) | H2O + 2-octadec-11-enoyl-sn-glycerol 3-phosphate <-> 2 H+ + Glycerol-3-phosphate + octadecenoate | cytosol_0 | 3.1.1.5 | fig|266.10.peg.1517 | -
Lysophospholipase L1 (2-acylglycerophosphotidate, n-C18:1) (periplasm) | H2O + 1-octadec-11-enoyl-sn-glycerol 3-phosphate <-> 2 H+ + Glycerol-3-phosphate + octadecenoate | cytosol_0 | 3.1.1.5 | fig|266.10.peg.1517 | -
anteisopentadecanoyl-CDPdiacylglycerol:sn-glycerol-3-phosphate 3-phosphatidyltransferase | Glycerol-3-phosphate + CDP-1,2-dianteisopentadecanoylglycerol <-> CMP + Dianteisopentadecanoylphosphatidylglycerophosphate | cytosol_0 | 2.7.8.5 | fig|266.10.peg.5122 | -
anteisopentadecanoyl-Phosphatidylglycerophosphate phosphohydrolase | H2O + Dianteisopentadecanoylphosphatidylglycerophosphate -> Phosphate + H+ + Dianteisopentadecanoylphosphatidylglycerol | cytosol_0 | 3.1.3.27 | fig|266.10.peg.2860 | -
Phosphatidylglycerol synthase (n-C16:0) | Glycerol-3-phosphate + CDP-1,2-dihexadecanoylglycerol <-> CMP + Phosphatidylglycerophosphate dihexadecanoyl | cytosol_0 | 2.7.8.5 | fig|266.10.peg.5122 | -
phosphatidylglycerol phosphate phosphatase (n-C16:0) | H2O + Phosphatidylglycerophosphate dihexadecanoyl -> Phosphate + H+ + Phosphatidylglycerol dihexadecanoyl | cytosol_0 | 3.1.3.27 | fig|266.10.peg.2860 | -
Phosphatidylglycerol synthase (n-C18:1) | Glycerol-3-phosphate + CDP-1,2-dioctadec-11-enoylglycerol <-> CMP + Phosphatidylglycerophosphate dioctadec-11-enoyl | cytosol_0 | 2.7.8.5 | fig|266.10.peg.5122 | -
phosphatidylglycerol phosphate phosphatase (n-C18:1) | H2O + Phosphatidylglycerophosphate dioctadec-11-enoyl -> Phosphate + H+ + Phosphatidylglycerol dioctadec-11-enoyl | cytosol_0 | 3.1.3.27 | fig|266.10.peg.2860 | -
Lysophospholipase L2 (2-acylglycerophosphotidate, n-C18:0) | H2O + 2-octadecanoyl-sn-glycerol 3-phosphate <-> 2 H+ + Glycerol-3-phosphate + ocdca | cytosol_0 | 3.1.1.5 | fig|266.10.peg.1517 | -
Lysophospholipase L1 (2-acylglycerophosphotidate, n-C18:0) (periplasm) | H2O + 1-octadecanoyl-sn-glycerol 3-phosphate <-> H+ + Glycerol-3-phosphate + ocdca | cytosol_0 | 3.1.1.5 | fig|266.10.peg.1517 | -
isohexadecanoyl-CDPdiacylglycerol:sn-glycerol-3-phosphate 3-phosphatidyltransferase | Glycerol-3-phosphate + CDP-1,2-diisohexadecanoylglycerol <-> CMP + Diisohexadecanoylphosphatidylglycerophosphate | cytosol_0 | 2.7.8.5 | fig|266.10.peg.5122 | -
isohexadecanoyl-Phosphatidylglycerophosphate phosphohydrolase | H2O + Diisohexadecanoylphosphatidylglycerophosphate -> Phosphate + H+ + Diisohexadecanoylphosphatidylglycerol | cytosol_0 | 3.1.3.27 | fig|266.10.peg.2860 | -
Lysophospholipase L2 (2-acylglycerophosphotidate, n-C16:1) | H2O + 2-hexadec-9-enoyl-sn-glycerol 3-phosphate <-> 2 H+ + Glycerol-3-phosphate + hexadecenoate | cytosol_0 | 3.1.1.5 | fig|266.10.peg.1517 | -
glycerol-3-phosphate dehydrogenase (menaquinone-8) | Glycerol-3-phosphate + Menaquinone 8 -> Glycerone-phosphate + Menaquinol 8 | cytosol_0 | 1.1.99.5 | fig|266.10.peg.3547 | -
Glycerone phosphate phosphohydrolase (alkaline optimum) | H2O + Glycerone-phosphate -> Phosphate + Glycerone | cytosol_0 | 3.1.3.1, 3.1.3.2 | fig|266.10.peg.632 | -
fumarate reductase | Fumarate + Menaquinol 8 <-> Succinate + Menaquinone 8 | cytosol_0 | 1.3.99.1 | fig|266.10.peg.4111 or unknown genes and fig|266.10.peg.4110 and unknown genes and (fig|266.10.peg.5208 or fig|266.10.peg.4109)) or ((fig|266.10.peg.5209 or fig|266.10.peg.4114) and fig|266.10.peg.4111) | -
fumarate reductase | Fumarate + 2-Demethylmenaquinol 8 <-> Succinate + 2-Demethylmenaquinone 8 | cytosol_0 | 1.3.99.1 | fig|266.10.peg.4111 or unknown genes and fig|266.10.peg.4110 and (fig|266.10.peg.4109 or fig|266.10.peg.5208) and unknown gene) or (fig|266.10.peg.4111 and (fig|266.10.peg.4114 or fig|266.10.peg.5209)) | -
Glycolate oxidase | Glycolate + 2-Demethylmenaquinone 8 -> Glyoxalate + 2-Demethylmenaquinol 8 | cytosol_0 | - | fig|266.10.peg.3551 and fig|266.10.peg.3552 and fig|266.10.peg.3550 | -
aldehyde dehydrogenase (glyoxylate, NAD) | H2O + NAD + Glyoxalate <-> NADH + 2 H+ + Oxalate | cytosol_0 | - | fig|266.10.peg.3341 or fig|266.10.peg.5146 or fig|266.10.peg.2948 or fig|266.10.peg.3490 or fig|266.10.peg.3311 or fig|266.10.peg.157 or fig|266.10.peg.4902 or fig|266.10.peg.3242 or fig|266.10.peg.3106 or fig|266.10.peg.1162 or fig|266.10.peg.1645 or fig|266.10.peg.1969 or fig|266.10.peg.4766 or fig|266.10.peg.4578 | -
Glycolate oxidase | Glycolate + Ubiquinone-8 <-> Glyoxalate + Ubiquinol-8 | cytosol_0 | - | fig|266.10.peg.3551 and fig|266.10.peg.3550 and fig|266.10.peg.3552 | -
S-adenosylmethione:2-demethylmenaquinone methyltransferase | 2-Demethylmenaquinone 8 + S-Adenosyl-L-methionine -> H+ + Menaquinone 8 + S-Adenosyl-homocysteine | cytosol_0 | - | unknown gene | -
S-Adenosyl-L-methionine:calmodulin-L-lysine N6-methyltransferase | S-Adenosyl-L-methionine + Calmodulin L-lysine <-> S-Adenosyl-homocysteine + H+ + Calmodulin N6-methyl-L-lysine | cytosol_0 | 2.1.1.60 | fig|266.10.peg.2291 | -
S-adenosylmethione:2-demthylmenaquinone methyltransferase (menaquinone 7) | H+ + S-Adenosyl-homocysteine + Menaquinone 7 -> 2dmmq7 + S-Adenosyl-L-methionine | cytosol_0 | - | unknown gene | -
Biotin synthase | S-Adenosyl-L-methionine + S + Dethiobiotin -> L-Methionine + H+ + BIOT + 5'-Deoxyadenosine | cytosol_0 | 2.8.1.6 | fig|266.10.peg.1807 or fig|266.10.peg.3759 | -
Biotin sulfoxide reductase | NADH + H+ + d-biotin d-sulfoxide <-> H2O + NAD + BIOT | cytosol_0 | - | fig|266.10.peg.3477 | -
Methyltransferase | S-Adenosyl-L-methionine + Tetrahydropteroyltri-L-glutamate -> S-Adenosyl-homocysteine + H+ + 5-Methyltetrahydropteroyltri-L-glutamate | cytosol_0 | 2.1.1.- | fig|266.10.peg.1885 | -
1 4 dihydroxy 2 naphthoate octaprenyltransferase | NADH + PPi + 2dmmq7 + H+ + CO2 -> NAD + all-trans-Heptaprenyl diphosphate + 1-4-Dihydroxy-2-naphthoate | cytosol_0 | - | unknown gene | -
rxn12008 | Isopentenyldiphosphate + all-trans-Heptaprenyl diphosphate -> PPi + H+ + Farnesylfarnesylgeraniol | cytosol_0 | 2.5.1.- | unknown gene | -
L-Lactate dehydrogenase (menaquinone) | L-Lactate + Menaquinone 8 -> Pyruvate + Menaquinol 8 | cytosol_0 | 1.1.2.3 | fig|266.10.peg.702 or fig|266.10.peg.685 or fig|266.10.peg.4847 or fig|266.10.peg.1044 | -
2-Acetolactate pyruvate-lyase (carboxylating) | TPP + ALCTT <-> Pyruvate + 2-Hydroxyethyl-ThPP | cytosol_0 | 2.2.1.6 | (fig|266.10.peg.4944 and fig|266.10.peg.4943) or fig|266.10.peg.2836 | -
(S)-2-Aceto-2-hydroxybutanoate pyruvate-lyase (carboxylating) | 2-Oxobutyrate + 2-Hydroxyethyl-ThPP <-> TPP + 2-Aceto-2-hydroxybutanoate | cytosol_0 | 2.2.1.6 | (fig|266.10.peg.4943 and fig|266.10.peg.4944) or fig|266.10.peg.2836 | -
Glycolate oxidase | Glycolate + Menaquinone 8 -> Glyoxalate + Menaquinol 8 | cytosol_0 | - | fig|266.10.peg.3550 and fig|266.10.peg.3552 and fig|266.10.peg.3551 | -
Phosphatidylglycerol synthase (n-C18:0) | Glycerol-3-phosphate + CDP-1,2-dioctadecanoylglycerol <-> CMP + Phosphatidylglycerophosphate dioctadecanoyl | cytosol_0 | 2.7.8.5 | fig|266.10.peg.5122 | -
phosphatidylglycerol phosphate phosphatase (n-C18:0) | H2O + Phosphatidylglycerophosphate dioctadecanoyl -> Phosphate + H+ + Phosphatidylglycerol dioctadecanoyl | cytosol_0 | 3.1.3.27 | fig|266.10.peg.2860 | -
stearoyl-cardiolipin synthase | 2 Phosphatidylglycerol dioctadecanoyl -> Glycerol + Stearoylcardiolipin (B. subtilis) | cytosol_0 | - | unknown gene | -
Lysophospholipase L2 (2-acylglycerophosphotidate, n-C16:0) | H2O + 2-hexadecanoyl-sn-glycerol 3-phosphate <-> 2 H+ + Glycerol-3-phosphate + Palmitate | cytosol_0 | 3.1.1.5 | fig|266.10.peg.1517 | -
Phosphatidylglycerol synthase (n-C14:1) | Glycerol-3-phosphate + CDP-1,2-ditetradec-7-enoylglycerol <-> CMP + Phosphatidylglycerophosphate ditetradec-7-enoyl | cytosol_0 | 2.7.8.5 | fig|266.10.peg.5122 | -
phosphatidylglycerol phosphate phosphatase (n-C14:1) | H2O + Phosphatidylglycerophosphate ditetradec-7-enoyl -> Phosphate + H+ + Phosphatidylglycerol ditetradec-7-enoyl | cytosol_0 | 3.1.3.27 | fig|266.10.peg.2860 | -
Lysophospholipase L2 (2-acylglycerophosphotidate, n-C14:0) | H2O + 2-tetradecanoyl-sn-glycerol 3-phosphate <-> 2 H+ + Glycerol-3-phosphate + Myristic acid | cytosol_0 | 3.1.1.5 | fig|266.10.peg.1517 | -
Phosphatidylglycerol synthase (n-C14:0) | Glycerol-3-phosphate + CDP-1,2-ditetradecanoylglycerol <-> CMP + Phosphatidylglycerophosphate ditetradecanoyl | cytosol_0 | 2.7.8.5 | fig|266.10.peg.5122 | -
phosphatidylglycerol phosphate phosphatase (n-C14:0) | H2O + Phosphatidylglycerophosphate ditetradecanoyl -> Phosphate + H+ + Phosphatidylglycerol ditetradecanoyl | cytosol_0 | 3.1.3.27 | fig|266.10.peg.2860 | -
Lysophospholipase L1 (2-acylglycerophosphotidate, n-C16:1) (periplasm) | H2O + 1-hexadec-9-enoyl-sn-glycerol 3-phosphate <-> 2 H+ + Glycerol-3-phosphate + hexadecenoate | cytosol_0 | 3.1.1.5 | fig|266.10.peg.1517 | -
isotetradecanoyl-CDPdiacylglycerol:sn-glycerol-3-phosphate 3-phosphatidyltransferase | Glycerol-3-phosphate + CDP-1,2-diisotetradecanoylglycerol <-> CMP + Diisotetradecanoylphosphatidylglycerophosphate | cytosol_0 | 2.7.8.5 | fig|266.10.peg.5122 | -
isotetradecanoyl-Phosphatidylglycerophosphate phosphohydrolase | H2O + Diisotetradecanoylphosphatidylglycerophosphate -> Phosphate + H+ + Diisotetradecanoylphosphatidylglycerol | cytosol_0 | 3.1.3.27 | fig|266.10.peg.2860 | -
Lysophospholipase L1 (2-acylglycerophosphotidate, n-C14:0) (periplasm) | H2O + 1-tetradecanoyl-sn-glycerol 3-phosphate <-> H+ + Glycerol-3-phosphate + Myristic acid | cytosol_0 | 3.1.1.5 | fig|266.10.peg.1517 | -
Phosphatidylglycerol synthase (n-C12:0) | Glycerol-3-phosphate + CDP-1,2-didodecanoylglycerol <-> CMP + Phosphatidylglycerophosphate didodecanoyl | cytosol_0 | 2.7.8.5 | fig|266.10.peg.5122 | -
phosphatidylglycerol phosphate phosphatase (n-C14:0) | H2O + Phosphatidylglycerophosphate didodecanoyl -> Phosphate + H+ + Phosphatidylglycerol didodecanoyl | cytosol_0 | 3.1.3.27 | fig|266.10.peg.2860 | -
Phosphatidylglycerol synthase (n-C16:1) | Glycerol-3-phosphate + CDP-1,2-dihexadec-9-enoylglycerol <-> CMP + Phosphatidylglycerophosphate dihexadec-9-enoyl | cytosol_0 | 2.7.8.5 | fig|266.10.peg.5122 | -
phosphatidylglycerol phosphate phosphatase (n-C16:1) | H2O + Phosphatidylglycerophosphate dihexadec-9-enoyl -> Phosphate + H+ + Phosphatidylglycerol dihexadec-9-enoyl | cytosol_0 | 3.1.3.27 | fig|266.10.peg.2860 | -
Lysophospholipase L2 (2-acylglycerophosphoethanolamine, n-C14:0) | H2O + 2-Acyl-sn-glycero-3-phosphoethanolamine tetradecanoyl <-> H+ + Glycerophosphoethanolamine + Myristic acid | cytosol_0 | 3.1.1.5 | fig|266.10.peg.1517 | -
Lysophospholipase L2 (2-acylglycerophosphoethanolamine, n-C18:1) | H2O + 2-Acyl-sn-glycero-3-phosphoethanolamine octadec-11-enoyl <-> H+ + Glycerophosphoethanolamine + octadecenoate | cytosol_0 | 3.1.1.5 | fig|266.10.peg.1517 | -
Lysophospholipase L2 (2-acylglycerophosphoethanolamine, n-C18:0) | H2O + 2-Acyl-sn-glycero-3-phosphoethanolamine (n-C18:0) <-> H+ + Glycerophosphoethanolamine + ocdca | cytosol_0 | 3.1.1.5 | fig|266.10.peg.1517 | -
Lysophospholipase L1 (2-acylglycerophosphoethanolamine, n-C14:0) (periplasm) | H2O + 1-Acyl-sn-glycero-3-phosphoethanolamine tetradecanoyl <-> H+ + Glycerophosphoethanolamine + Myristic acid | cytosol_0 | 3.1.1.5 | fig|266.10.peg.1517 | -
Lysophospholipase L1 (2-acylglycerophosphoethanolamine, n-C12:0) (periplasm) | H2O + 1-Acyl-sn-glycero-3-phosphoethanolamine dodecanoyl <-> H+ + Glycerophosphoethanolamine + ddca | cytosol_0 | 3.1.1.5 | fig|266.10.peg.1517 | -
Lysophospholipase L1 (2-acylglycerophosphoethanolamine, n-C16:0) (periplasm) | H2O + 1-Acyl-sn-glycero-3-phosphoethanolamine hexadecanoyl <-> H+ + Palmitate + Glycerophosphoethanolamine | cytosol_0 | 3.1.1.5 | fig|266.10.peg.1517 | -
Lysophospholipase L1 (2-acylglycerophosphoglycerol, n-C16:0) (periplasm) | H2O + 1-Acyl-sn-glycero-3-phosphoglycerol hexadecanoyl <-> H+ + Palmitate + Glycerophosphoglycerol | cytosol_0 | 3.1.1.5 | fig|266.10.peg.1517 | -
Lysophospholipase L2 (2-acylglycerophosphoglycerol, n-C16:0) | H2O + 2-Acyl-sn-glycero-3-phosphoglycerol hexadecanoyl <-> H+ + Palmitate + Glycerophosphoglycerol | cytosol_0 | 3.1.1.5 | fig|266.10.peg.1517 | -
Glycerophosphodiester phosphodiesterase (Glycerophosphoglycerol) | H2O + Glycerophosphoglycerol -> H+ + Glycerol-3-phosphate + Glycerol | cytosol_0 | 3.1.4.46 | fig|266.10.peg.2497 or fig|266.10.peg.4764 | -
Lysophospholipase L1 (2-acylglycerophosphoglycerol, n-C16:1) (periplasm) | H2O + 1-Acyl-sn-glycero-3-phosphoglycerol hexadec-9-enoyl <-> H+ + Glycerophosphoglycerol + hexadecenoate | cytosol_0 | 3.1.1.5 | fig|266.10.peg.1517 | -
Lysophospholipase L2 (2-acylglycerophosphoglycerol, n-C12:0) | H2O + 2-Acyl-sn-glycero-3-phosphoglycerol dodecanoyl <-> H+ + ddca + Glycerophosphoglycerol | cytosol_0 | 3.1.1.5 | fig|266.10.peg.1517 | -
Lysophospholipase L1 (2-acylglycerophosphoglycerol, n-C12:0) (periplasm) | H2O + 1-Acyl-sn-glycero-3-phosphoglycerol dodecanoyl <-> H+ + ddca + Glycerophosphoglycerol | cytosol_0 | 3.1.1.5 | fig|266.10.peg.1517 | -
Lysophospholipase L1 (2-acylglycerophosphoglycerol, n-C18:0) (periplasm) | H2O + 1-Acyl-sn-glycero-3-phosphoglycerol octadecanoyl <-> H+ + ocdca + Glycerophosphoglycerol | cytosol_0 | 3.1.1.5 | fig|266.10.peg.1517 | -
Lysophospholipase L2 (2-acylglycerophosphoglycerol, n-C18:0) | H2O + 2-Acyl-sn-glycero-3-phosphoglycerol octadecanoyl <-> H+ + ocdca + Glycerophosphoglycerol | cytosol_0 | 3.1.1.5 | fig|266.10.peg.1517 | -
Phospholipase A2 (phosphatidate, n-C18:0) (periplasm) | 2 H+ + 1-octadecanoyl-sn-glycerol 3-phosphate + ocdca -> 1,2-dioctadecanoyl-sn-glycerol 3-phosphate + H2O | cytosol_0 | 3.1.1.4 | unknown gene | -
CDP-diacylglycerol synthetase (n-C18:0) | CTP + 1,2-dioctadecanoyl-sn-glycerol 3-phosphate <-> PPi + H+ + CDP-1,2-dioctadecanoylglycerol | cytosol_0 | 2.7.7.41 | fig|266.10.peg.2071 or fig|266.10.peg.3778 | -
Phosphatidylserine syntase (n-C18:0) | L-Serine + CDP-1,2-dioctadecanoylglycerol -> CMP + 2 H+ + phosphatidylserine dioctadecanoyl | cytosol_0 | 2.7.8.8 | fig|266.10.peg.4829 | -
Phosphatidylserine decarboxylase (n-C18:0) | 2 H+ + phosphatidylserine dioctadecanoyl <-> CO2 + phosphatidylethanolamine dioctadecanoyl | cytosol_0 | 4.1.1.65 | fig|266.10.peg.4828 | -
Lysophospholipase L1 (2-acylglycerophosphoglycerol, n-C14:1) (periplasm) | H2O + 1-Acyl-sn-glycero-3-phosphoglycerol tetradec-7-enoyl <-> H+ + Glycerophosphoglycerol + tetradecenoate | cytosol_0 | 3.1.1.5 | fig|266.10.peg.1517 | -
Lysophospholipase L2 (2-acylglycerophosphoglycerol, n-C14:0) | H2O + 2-Acyl-sn-glycero-3-phosphoglycerol tetradecanoyl <-> H+ + Glycerophosphoglycerol + Myristic acid | cytosol_0 | 3.1.1.5 | fig|266.10.peg.1517 | -
Lysophospholipase L2 (2-acylglycerophosphoglycerol, n-C18:1) | H2O + 2-Acyl-sn-glycero-3-phosphoglycerol octadec-11-enoyl <-> H+ + Glycerophosphoglycerol + octadecenoate | cytosol_0 | 3.1.1.5 | fig|266.10.peg.1517 | -
Lysophospholipase L1 (2-acylglycerophosphoglycerol, n-C14:0) (periplasm) | H2O + 1-Acyl-sn-glycero-3-phosphoglycerol tetradecanoyl <-> H+ + Glycerophosphoglycerol + Myristic acid | cytosol_0 | 3.1.1.5 | fig|266.10.peg.1517 | -
Lysophospholipase L1 (2-acylglycerophosphoglycerol, n-C18:1) (periplasm) | H2O + 1-Acyl-sn-glycero-3-phosphoglycerol octadec-11-enoyl <-> H+ + Glycerophosphoglycerol + octadecenoate | cytosol_0 | 3.1.1.5 | fig|266.10.peg.1517 | -
Lysophospholipase L2 (2-acylglycerophosphoglycerol, n-C16:1) | H2O + 2-Acyl-sn-glycero-3-phosphoglycerol hexadec-9-enoyl <-> H+ + Glycerophosphoglycerol + hexadecenoate | cytosol_0 | 3.1.1.5 | fig|266.10.peg.1517 | -
fatty-acid--CoA ligase (hexadecenoate), peroxisomal | ATP + CoA + hexadecenoate -> PPi + AMP + Hexadecenoyl-CoA | cytosol_0 | - | fig|266.10.peg.2644 or fig|266.10.peg.4012 or fig|266.10.peg.4696 or fig|266.10.peg.4579 or fig|266.10.peg.2720 or fig|266.10.peg.3240 or fig|266.10.peg.4628 or fig|266.10.peg.4075 or fig|266.10.peg.3144 | -
Lysophospholipase L2 (2-acylglycerophosphoethanolamine, n-C16:1) | H2O + 2-Acyl-sn-glycero-3-phosphoethanolamine hexadec-9-enoyl <-> H+ + Glycerophosphoethanolamine + hexadecenoate | cytosol_0 | 3.1.1.5 | fig|266.10.peg.1517 | -
Lysophospholipase L1 (2-acylglycerophosphoethanolamine, n-C14:1) (periplasm) | H2O + 1-Acyl-sn-glycero-3-phosphoethanolamine tetradec-7-enoyl <-> H+ + Glycerophosphoethanolamine + tetradecenoate | cytosol_0 | 3.1.1.5 | fig|266.10.peg.1517 | -
fatty-acid--CoA ligase (octadecenoate) | ATP + CoA + octadecenoate -> PPi + AMP + Octadecenoyl-CoA | cytosol_0 | - | fig|266.10.peg.2720 or fig|266.10.peg.2644 or fig|266.10.peg.4579 or fig|266.10.peg.4012 or fig|266.10.peg.4696 or fig|266.10.peg.4075 or fig|266.10.peg.3144 or fig|266.10.peg.4628 or fig|266.10.peg.3240 | -
N-Acyl-D-glucosamine 6-phosphate 2-epimerase | N-Acyl-D-mannosamine 6-phosphate <-> N-Acyl-D-glucosamine 6-phosphate | cytosol_0 | 5.1.3.9 | fig|266.10.peg.1010 | -
N-Acyl-D-glucosamine 2-epimerase | N-Acyl-D-glucosamine <-> N-Acyl-D-mannosamine | cytosol_0 | 5.1.3.8 | fig|266.10.peg.4228 | -
succinate dehyrdogenase | FADH2 + Ubiquinone-8 -> FAD + H+ + Ubiquinol-8 | cytosol_0 | - | ((fig|266.10.peg.4114 or fig|266.10.peg.5209) and fig|266.10.peg.4111) or fig|266.10.peg.5208 or fig|266.10.peg.4109 or fig|266.10.peg.4110 | -
isohexadecanoyl-phosphatidate cytidylyltransferase | CTP + 1,2-diisohexadecanoyl-sn-glycerol 3-phosphate <-> PPi + H+ + CDP-1,2-diisohexadecanoylglycerol | cytosol_0 | 2.7.7.41 | fig|266.10.peg.2071 or fig|266.10.peg.3778 | -
isohexadecanoyl-CDPdiacylglycerol-serine O-phosphatidyltransferase | L-Serine + CDP-1,2-diisohexadecanoylglycerol -> CMP + 2 H+ + Diisohexadecanoylphosphatidylserine | cytosol_0 | 2.7.8.8 | fig|266.10.peg.4829 | -
isohexadecanoyl-phosphatidylserine decarboxylase | 2 H+ + Diisohexadecanoylphosphatidylserine <-> CO2 + Diisohexadecanoylphosphatidylethanolamine | cytosol_0 | 4.1.1.65 | fig|266.10.peg.4828 | -
rxn03463 | CMP-N-acetylneuraminate + GT1a <-> CMP + H+ + GQ1 | cytosol_0 | 2.4.99.8 | fig|266.10.peg.1348 | -
ATP:nucleoside-phosphate phosphotransferase | ATP + Nucleoside phosphate <-> ADP + NDP | cytosol_0 | 2.7.4.4 | fig|266.10.peg.2007 | -
L-Serine hydro-lyase (adding homocysteine) | L-Serine + Homocysteine <-> H2O + Cystathionine | cytosol_0 | 4.2.1.22 | fig|266.10.peg.1931 or fig|266.10.peg.1931 | -
Formate:dihydrofolate ligase (ADP-forming) | ATP + Formate + Dihydrofolate <-> ADP + Phosphate + 10-Formyldihydrofolate | cytosol_0 | 6.3.4.17 | fig|266.10.peg.927 | -
CDP-diacylglycerol synthetase (n-C14:1) | CTP + 1,2-ditetradec-7-enoyl-sn-glycerol 3-phosphate <-> PPi + H+ + CDP-1,2-ditetradec-7-enoylglycerol | cytosol_0 | 2.7.7.41 | fig|266.10.peg.3778 or fig|266.10.peg.2071 | -
Phosphatidylserine syntase (n-C14:1) | L-Serine + CDP-1,2-ditetradec-7-enoylglycerol -> CMP + 2 H+ + phosphatidylserine ditetradec-7-enoyl | cytosol_0 | 2.7.8.8 | fig|266.10.peg.4829 | -
Phosphatidylserine decarboxylase (n-C14:1) | 2 H+ + phosphatidylserine ditetradec-7-enoyl <-> CO2 + phosphatidylethanolamine ditetradec-7-enoyl | cytosol_0 | 4.1.1.65 | fig|266.10.peg.4828 | -
NADH:4-nitroquinoline-N-oxide oxidoreductase | 2 NADH + 2 H+ + 4-Nitroquinoline 1-oxide <-> H2O + 2 NAD + 4-Hydroxyaminoquinoline N-oxide | cytosol_0 | 1.7.1.9 | fig|266.10.peg.3467 | -
NADPH:4-nitroquinoline-N-oxide oxidoreductase | 2 NADPH + 2 H+ + 4-Nitroquinoline 1-oxide <-> H2O + 2 NADP + 4-Hydroxyaminoquinoline N-oxide | cytosol_0 | 1.7.1.9 | fig|266.10.peg.3467 | -
rxn03185 | CMP-N-acetylneuraminate + GD1a <-> CMP + H+ + GT1b | cytosol_0 | 2.4.99.8 | fig|266.10.peg.1348 | -
rxn02687 | NAD + (R)-Mandelate <-> NADH + H+ + Benzoylformate | cytosol_0 | 1.1.1.379, 1.2.1.- | fig|266.10.peg.2539 | -
reduced riboflavin NAD plus oxidoreductase | NADH + 2 H+ + Riboflavin <-> NAD + Reduced riboflavin | cytosol_0 | 1.5.1.30, 1.5.1.41 | fig|266.10.peg.102 or fig|266.10.peg.3275 or fig|266.10.peg.2264 or fig|266.10.peg.4615 | -
NAD kinase (dTTP) | NAD + TTP <-> NADP + H+ + dTDP | cytosol_0 | 2.7.1.23 | fig|266.10.peg.4418 | -
methionyl aminopeptidase | H2O + gly-pro-L -> Glycine + L-Proline | cytosol_0 | - | fig|266.10.peg.1175 or fig|266.10.peg.3290 or fig|266.10.peg.5311 or fig|266.10.peg.858 or fig|266.10.peg.3520 or fig|266.10.peg.2137 or fig|266.10.peg.2468 | -
FACOAL150(anteiso) | ATP + CoA + fa4 -> PPi + AMP + fa4coa | cytosol_0 | 6.2.1.3 | fig|266.10.peg.4696 or fig|266.10.peg.4579 or fig|266.10.peg.4012 or fig|266.10.peg.2644 or fig|266.10.peg.2720 or fig|266.10.peg.3240 or fig|266.10.peg.4628 or fig|266.10.peg.4075 or fig|266.10.peg.3144 | -
isotetradecanoyl-phosphatidate cytidylyltransferase | CTP + 1,2-diisotetradecanoyl-sn-glycerol 3-phosphate <-> PPi + H+ + CDP-1,2-diisotetradecanoylglycerol | cytosol_0 | 2.7.7.41 | fig|266.10.peg.3778 or fig|266.10.peg.2071 | -
isotetradecanoyl-CDPdiacylglycerol-serine O-phosphatidyltransferase | L-Serine + CDP-1,2-diisotetradecanoylglycerol -> CMP + 2 H+ + Diisotetradecanoylphosphatidylserine | cytosol_0 | 2.7.8.8 | fig|266.10.peg.4829 | -
isotetradecanoyl-phosphatidylserine decarboxylase | 2 H+ + Diisotetradecanoylphosphatidylserine <-> CO2 + Diisotetradecanoylphosphatidylethanolamine | cytosol_0 | 4.1.1.65 | fig|266.10.peg.4828 | -
lactate oxidation | L-Lactate + Ubiquinone-8 -> Pyruvate + Ubiquinol-8 | cytosol_0 | 1.1.2.3 | fig|266.10.peg.1044 or fig|266.10.peg.4847 or fig|266.10.peg.685 or fig|266.10.peg.702 | -
Biuret amidohydrolase | H2O + H+ + Biuret <-> CO2 + NH3 + Urea | cytosol_0 | 3.5.1.84 | fig|266.10.peg.4191 or fig|266.10.peg.4193 or fig|266.10.peg.4192 | -
1 4 diguanidinobutane amidinohydrolase | Urea + Agmatine <-> H2O + 1,4-Diguanidinobutane | cytosol_0 | 3.5.3.20 | fig|266.10.peg.1612 or fig|266.10.peg.4465 or fig|266.10.peg.3905 or fig|266.10.peg.4097 | -
D ribose aldose ketose isomerase | D-Ribose <-> D-Ribulose | cytosol_0 | 5.3.1.20 | fig|266.10.peg.3839 | -
14-methyl-trans-pentadec-2-enoyl-ACP:NAD+ oxidoreductase (A-specific) | NADH + H+ + 14-methyl-trans-pentadec-2-enoyl-ACP -> NAD + 14-methyl-pentadecanoyl-ACP | cytosol_0 | 1.3.1.0 | fig|266.10.peg.3950 or fig|266.10.peg.813 | -
Undecaprenyl-diphospho-N-acetylmuramoyl-(N-acetylglucosamine)- | ATP + NH3 + Undecaprenyl-diphospho-N-acetylmuramoyl-(N-acetylglucosamine)-L-alanyl-D-glutamyl-L-lysyl-D-alanyl-D-alanine -> ADP + Phosphate + H+ + Undecaprenyl-diphospho-N-acetylmuramoyl-(N-acetylglucosamine)-L-alanyl-D-glutaminyl-L-lysyl-D-alanyl-D-alanine | cytosol_0 | 6.3.1.2 | fig|266.10.peg.3618 | -
10-methyl-trans-undec-2-enoyl-ACP:NAD+ oxidoreductase (A-specific) | NADH + H+ + 10-methyl-trans-undec-2-enoyl-ACP -> NAD + 10-methyl-undecanoyl-ACP | cytosol_0 | 1.3.1.0 | fig|266.10.peg.813 or fig|266.10.peg.3950 | -
6-methyl-trans-hept-2-enoyl-ACP:NAD+ oxidoreductase (A-specific) | NADH + H+ + 6-methyl-trans-hept-2-enoyl-ACP -> NAD + 6-methyl-heptanoyl-ACP | cytosol_0 | 1.3.1.0 | fig|266.10.peg.813 or fig|266.10.peg.3950 | -
guanylate kinase (GMP:dATP) | H+ + dATP + GMP <-> GDP + dADP | cytosol_0 | - | fig|266.10.peg.2007 | -
rxn03282 | NAD + 5beta-Cholestane-3alpha,7alpha,26-triol <-> NADH + H+ + 3alpha,7alpha-Dihydroxy-5beta-cholestan-26-al | cytosol_0 | 1.1.1.1 | fig|266.10.peg.2967 or fig|266.10.peg.3019 or fig|266.10.peg.158 or fig|266.10.peg.3258 or fig|266.10.peg.5147 | -